# Lipoic acid metabolism - Curtobacterium sp. TC1
KEGG pathway curo00785
Organism: Curtobacterium sp. TC1 (Prokaryotes > Bacteria > Actinomycetota > Curtobacterium)
Projected from a reference pathway through KEGG orthologs, so not all of it need apply to this organism.
Only part of this genome's gene assignments is listed here.
Class: Metabolism > Metabolism of cofactors and vitamins

Glycine cleavage system (module M00621, partly present)
1. Glycine + Lipoylprotein => [Protein]-S8-aminomethyldihydrolipoyllysine + CO2. Reaction R03425.
2. [Protein]-S8-aminomethyldihydrolipoyllysine + Tetrahydrofolate <=> Dihydrolipoylprotein + 5,10-Methylenetetrahydrofolate + Ammonia (R04125, EC 2.1.2.10). Catalysed by glycine cleavage system T protein (aminomethyltransferase): gcvT (KZI27_06170).
3. Dihydrolipoylprotein <=> Lipoylprotein. Dihydrolipoylprotein + NAD+ <=> Lipoylprotein + NADH + H+ (R03815, EC 1.8.1.4). Catalysed by dihydrolipoyl dehydrogenase: lpdA (KZI27_10045).
4. From the substrate of step 2: Glycine + Tetrahydrofolate => Ammonia + 5,10-Methylenetetrahydrofolate. Glycine + Tetrahydrofolate + NAD+ <=> 5,10-Methylenetetrahydrofolate + Ammonia + CO2 + NADH + H+ (R01221, EC 1.4.1.27). Catalysed by dihydrolipoyl dehydrogenase: lpdA; glycine cleavage system T protein (aminomethyltransferase): gcvT.

Further reactions
  Enzyme N6-(dihydrolipoyl)lysine <=> Enzyme N6-(lipoyl)lysine. Enzyme N6-(dihydrolipoyl)lysine + NAD+ <=> Enzyme N6-(lipoyl)lysine + NADH + H+ (R07618, EC 1.8.1.4). Catalysed by dihydrolipoyl dehydrogenase: lpdA.
